Valine, leucine and isoleucine degradation - Lactococcus lactis subsp. lactis CV56
KEGG pathway llt00280
Organism: Lactococcus lactis subsp. lactis CV56 (Prokaryotes > Bacteria > Bacilli > Lactococcus)
Derived from the reference map by orthology, which does not show that the pathway is active here.
Class: Metabolism > Amino acid metabolism

Reactions:
- L-Leucine <=> 4-Methyl-2-oxopentanoate. L-Leucine + 2-Oxoglutarate <=> 4-Methyl-2-oxopentanoate + L-Glutamate (R01090, EC 2.6.1.42). Catalysed by branched-chain amino acid aminotransferase: bcaT (CVCAS_1254).
- Enzyme N6-(dihydrolipoyl)lysine => Enzyme N6-(lipoyl)lysine. Enzyme N6-(dihydrolipoyl)lysine + NAD+ <=> Enzyme N6-(lipoyl)lysine + NADH + H+ (R07618, EC 1.8.1.4). Catalysed by dihydrolipoyl dehydrogenase: pdhD (CVCAS_0056).
- Acetyl-CoA <=> Acetoacetyl-CoA. 2 Acetyl-CoA <=> CoA + Acetoacetyl-CoA (R00238, EC 2.3.1.9). Catalysed by acetyl-CoA C-acetyltransferase: thiL (CVCAS_1479), fadA (CVCAS_1716).
- Acetyl-CoA + Acetoacetyl-CoA => (S)-3-Hydroxy-3-methylglutaryl-CoA. (S)-3-Hydroxy-3-methylglutaryl-CoA + CoA <=> Acetyl-CoA + H2O + Acetoacetyl-CoA (R01978, EC 2.3.3.10). Catalysed by hydroxymethylglutaryl-CoA synthase: hmcM (CVCAS_1480).
- L-Valine <=> 3-Methyl-2-oxobutanoic acid. L-Valine + 2-Oxoglutarate <=> 3-Methyl-2-oxobutanoic acid + L-Glutamate (R01214, EC 2.6.1.42). Catalysed by branched-chain amino acid aminotransferase: bcaT.
- L-Isoleucine <=> (S)-3-Methyl-2-oxopentanoic acid. L-Isoleucine + 2-Oxoglutarate <=> (S)-3-Methyl-2-oxopentanoic acid + L-Glutamate (R02199, EC 2.6.1.42). Catalysed by branched-chain amino acid aminotransferase: bcaT.
